# Cardiolipin Biosynthesis CL(i-13:0/16:0/18:0/i-18:0) (SMP0315380)

Organism: Mus musculus
Category: Metabolite Pathway / Metabolic

## Summary
Cardiolipin (CL) is an important component of the inner mitochondrial membrane where it constitutes about 20% of the total lipid composition. It is essential for the optimal function of numerous enzymes that are involved in mitochondrial energy metabolism (Wikipedia). Cardiolipin biosynthesis occurs mainly in the mitochondria, but there also exists an alternative synthesis route for CDP-diacylglycerol that takes place in the endoplasmic reticulum. This second route may supplement this pathway. All membrane-localized enzymes are coloured dark green in the image. First, dihydroxyacetone phosphate (or glycerone phosphate) from glycolysis is used by the cytosolic enzyme glycerol-3-phosphate dehydrogenase [NAD(+)] to synthesize sn-glycerol 3-phosphate. Second, the mitochondrial outer membrane enzyme glycerol-3-phosphate acyltransferase esterifies an acyl-group to the sn-1 position of sn-glycerol 3-phosphate to form 1-acyl-sn-glycerol 3-phosphate (lysophosphatidic acid or LPA). Third, the enzyme 1-acyl-sn-glycerol-3-phosphate acyltransferase converts LPA into phosphatidic acid (PA or 1,2-diacyl-sn-glycerol 3-phosphate) by esterifying an acyl-group to the sn-2 position of the glycerol backbone. PA is then transferred to the inner mitochondrial membrane to continue cardiolipin synthesis. Fourth, magnesium-dependent phosphatidate cytidylyltransferase catalyzes the conversion of PA into CDP-diacylglycerol. Fifth, CDP-diacylglycerol--glycerol-3-phosphate 3-phosphatidyltransferase synthesizes phosphatidylglycerophosphate (PGP). Sixth, phosphatidylglycerophosphatase and protein-tyrosine phosphatase dephosphorylates PGP to form phosphatidylglycerol (PG). Last, cardiolipin synthase catalyzes the synthesis of cardiolipin by transferring a phosphatidyl group from a second CDP-diacylglycerol to PG. It requires a divalent metal cation cofactor.

## References
PMID 3027100, PMID 3755721, PMID 3015943, PMID 1721057, PMID 16682971, PMID 16141072